SRR9220024.asm1 (Gibbons-Lab/2021_microbiome_course_data): Glycerolipid metabolism
Organism: an organism or community that the file does not name
3 reactions and 6 genes.
The model file names no subsystems; reactions are grouped by the subsystem or pathway that their identifiers have in BiGG, VMH, KEGG or MetaCyc, so a group may be only a fragment of its pathway.

reaction | equation | compartment | EC | gene rule | PMID
ALCD19y: Alcohol dehydrogenase  glycerol  NADP | D-Glyceraldehyde + H+ + Nicotinamide adenine dinucleotide phosphate - reduced ⇌ Glycerol + Nicotinamide adenine dinucleotide phosphate | cytosol | 1.1.1.2, 1.1.1.21, 1.1.1.372, 1.1.1.72 | k141_29_47 or k141_32_10 or k141_53_53 or k141_69_60 | -
DHAK: Dihydroxyacetone kinase | ATP + Dihydroxyacetone → ADP + Dihydroxyacetone phosphate + H+ | cytosol | 2.7.1.29 | k141_32_44 | -
GLYALDDr: D-Glyceraldehyde dehydrogenase | D-Glyceraldehyde + H2O + Nicotinamide adenine dinucleotide → (R)-Glycerate + 2 H+ + Nicotinamide adenine dinucleotide - reduced | cytosol | 1.2.1.3 | k141_17_19 | -

Genes: k141_29_47, k141_32_10, k141_53_53, k141_69_60, k141_32_44, k141_17_19